Pseudomonas_E_yamanorum_MAG_02_testmultiplegenomes (TheMEMOLab/SalmonMicrobialGenomeAtlas_SMGA): Unassigned
Organism: an organism or community that the file does not name
4 reactions and 7 genes.

- Propinol adenylate + CoA <-> AMP + H+ + Propanoyl-CoA in the cytosol. Propinol Adenylate:Coa Ligase (AMP-Forming) Ec:6.2.1.17 Ec:6.2.1.1, encoded by Pseudomonas_E_yamanorum_MAG_02__testmultiplegenomes.RAST.CDS.797 or Pseudomonas_E_yamanorum_MAG_02__testmultiplegenomes.RAST.CDS.1594 or Pseudomonas_E_yamanorum_MAG_02__testmultiplegenomes.RAST.CDS.2404.
- ATP + D-glycerate -> 3-Phospho-D-glycerate + ADP + H+ in the cytosol. ATP:(R)-Glycerate 3-Phosphotransferase Ec:2.7.1.31, encoded by Pseudomonas_E_yamanorum_MAG_02__testmultiplegenomes.RAST.CDS.2634 or Pseudomonas_E_yamanorum_MAG_02__testmultiplegenomes.RAST.CDS.4096.
- Isocitrate + NADP+ <-> oxalatosuccinate(3-) + H+ + NADPH in the cytosol. Isocitrate:NADP+ Oxidoreductase (Decarboxylating) Ec:1.1.1.42, encoded by Pseudomonas_E_yamanorum_MAG_02__testmultiplegenomes.RAST.CDS.4546 or Pseudomonas_E_yamanorum_MAG_02__testmultiplegenomes.RAST.CDS.4545.
- oxalatosuccinate(3-) + H+ -> 2-Oxoglutarate + CO2 in the cytosol. Oxalosuccinate:NADP+ Oxidoreductase (Decarboxylating) Ec:1.1.1.42, encoded by Pseudomonas_E_yamanorum_MAG_02__testmultiplegenomes.RAST.CDS.4545 or Pseudomonas_E_yamanorum_MAG_02__testmultiplegenomes.RAST.CDS.4546.